EMBL GEMs Mameliella alba CGMCC 1 7290: Glyoxylate and dicarboxylate metabolism
Organism: Mameliella alba CGMCC 1 7290
4 reactions and 6 genes.
The model file names no subsystems; reactions are grouped by the subsystem or pathway that their identifiers have in BiGG, VMH, KEGG or MetaCyc, so a group may be only a fragment of its pathway.

- Glycolate + O2 -> Glyoxylate + Hydrogen peroxide in the cytosol. Glycolate oxidase (EC 1.1.3.15), encoded by WP_074621968.1 and WP_074621969.1 and WP_074621971.1.
- Glyoxylate + H2O + NAD+ -> 2 H+ + NADH + Oxalate in the cytosol. Glyoxylate oxidase, encoded by WP_074622299.1.
- Glyoxylate + L-Serine <-> Glycine + Hydroxypyruvate in the cytosol. Serine-glyoxilate aminotransferase (EC 2.6.1.45), encoded by WP_074622914.1.
- Glycine + H2O + O2 -> Glyoxylate + Hydrogen peroxide + Ammonium in the cytosol. Glycine oxidase (EC 1.4.3.19, 1.4.3.3), encoded by WP_074620738.1.

Genes: WP_074622299.1, WP_074621968.1, WP_074621969.1, WP_074621971.1, WP_074620738.1, WP_074622914.1